# Phosphatidylethanolamine Biosynthesis PE(24:0/16:0) (SMP0015841, PW016713)

Organism: Homo sapiens
Category: Metabolite Pathway / Metabolic

## Summary
Phosphatidylethanolamines (PE) are a class of phospholipids that incorporate a phosphoric acid headgroup into a diacylglycerol backbone. They are the second most abundant phospholipid in eukaryotic cell membranes, and contrary to phosphatidylcholine, it is concentrated with phosphatidylserine in the cell membrane's inner leaflet. In Homo sapiens, there exist two phosphatidylethanolamine biosynthesis pathways. In the visualization, all enzymes that are dark green in colour are membrane-localized. The first pathway synthesizes phosphatidylethanolamine from ethanolamine via the Kennedy pathway. First, the cytosol-localized enzyme choline/ethanolamine kinase catalyzes the conversion of choline into phosphocholine. Second, choline-phosphate cytidylyltransferase, localized to the endoplasmic reticulum membrane, catalyzes the conversion of phosphocholine to CDP-choline. Last, choline/ethanolaminephosphotransferase catalyzes phosphatidylcholine biosynthesis from CDP-choline. It requires either magnesium or manganese ions as cofactors. Phosphatidylethanolamine is also synthesized from phosphatidylserine at the mitochondrial inner membrane by phosphatidylserine decarboxylase. Phosphatidylserine, itself, is synthesized using a base-exchange reaction with phosphatidylcholine. This reaction is catalyzed by phosphatidylserine synthase which is located in the endoplasmic reticulum membrane.

## Reactions and transport
1. Ethanolamine + Adenosine triphosphate => Adenosine diphosphate + Hydrogen Ion + O-Phosphoethanolamine; catalysed by Choline kinase alpha (CHKA); EC 2.7.1.82
2. Cytidine triphosphate + O-Phosphoethanolamine => CDP-Ethanolamine + Pyrophosphate; catalysed by Ethanolamine-phosphate cytidylyltransferase (PCYT2); EC 2.7.7.14
3. CDP-Ethanolamine + DG(24:0/16:0/0:0) => Cytidine monophosphate + PE(24:0/16:0); catalysed by Choline/ethanolaminephosphotransferase 1 (CEPT1)
4. L-Serine + PC(24:0/16:0) => Choline + PS(24:0/16:0); catalysed by Phosphatidylserine synthase 1 (PTDSS1); EC 2.7.8.-
5. PS(24:0/16:0) => PE(24:0/16:0) + Carbon dioxide; catalysed by Phosphatidylserine decarboxylase proenzyme (PISD)

## Linked pathways
Phosphatidylcholine Biosynthesis via PC(24:0/16:0)

## Proteins
Phosphatidylserine synthase 1 (PTDSS1, P48651); Phosphatidylserine decarboxylase proenzyme (PISD, Q9UG56); Ethanolamine-phosphate cytidylyltransferase (PCYT2, Q99447); Choline/ethanolaminephosphotransferase 1 (CEPT1, Q9Y6K0); Choline kinase alpha (CHKA, P35790)

## Metabolites
Adenosine diphosphate; Adenosine triphosphate; CDP-Ethanolamine; Carbon dioxide; Choline; Cytidine monophosphate; Cytidine triphosphate; DG(24:0/16:0/0:0); Ethanolamine; Hydrogen Ion; L-Serine; O-Phosphoethanolamine; PC(24:0/16:0); PE(24:0/16:0); PS(24:0/16:0); Pyrophosphate

## References
PMID 22791820, PMID 10893425, PMID 19915674, PMID 1618328, PMID 16554811, PMID 15489334, PMID 9083101, PMID 14702039